One subsystem of KBase model GCF_000010165.1, a genome-scale metabolic model of Brevibacillus brevis NBRC 100599: 14 reactions and 13 genes.
The model file names no subsystems; reactions are grouped by the subsystem or pathway that their identifiers have in BiGG, VMH, KEGG or MetaCyc, so a group may be only a fragment of its pathway.

reaction | equation | compartment | EC | gene rule | PMID
ATP:D-ribose 5-phosphotransferase | ATP + D-Ribose ⇌ ADP + H+ + ribose-5-phosphate | cytosol | 2.7.1.15 | BBR47_RS22255 | -
D-ribose-5-phosphate aldose-ketose-isomerase | ribose-5-phosphate ⇌ D-Ribulose5-phosphate | cytosol | 5.3.1.6 | BBR47_RS27355 | -
D-Ribulose-5-phosphate 3-epimerase | D-Ribulose5-phosphate ⇌ D-Xylulose5-phosphate | cytosol | 5.1.3.1 | BBR47_RS18665 | -
Sedoheptulose-7-phosphate:D-glyceraldehyde-3-phosphate glycolaldehyde transferase | Glyceraldehyde3-phosphate + Sedoheptulose7-phosphate ⇌ ribose-5-phosphate + D-Xylulose5-phosphate | cytosol | 2.2.1.1 | BBR47_RS21570 | -
ATP:D-ribose-5-phosphate diphosphotransferase | ATP + ribose-5-phosphate ⇌ AMP + H+ + PRPP | cytosol | 2.7.6.1 | BBR47_RS00655 | -
D-Ribose 1,5-phosphomutase | Ribose 1-phosphate ⇌ ribose-5-phosphate | cytosol | 5.4.2.2, 5.4.2.7 | BBR47_RS12175 | -
2-Deoxy-D-ribose 1-phosphate 1,5-phosphomutase | deoxyribose-1-phosphate ⇌ deoxyribose-5-phosphate | cytosol | 5.4.2.7 | BBR47_RS12175 | -
2-deoxy-D-ribose-5-phosphate acetaldehyde-lyase (D-glyceraldehyde-3-phosphate-forming) | deoxyribose-5-phosphate ⇌ Acetaldehyde + Glyceraldehyde3-phosphate | cytosol | 4.1.2.4 | BBR47_RS10470 | -
sedoheptulose-7-phosphate:D-glyceraldehyde-3-phosphate glyceronetransferase | Glyceraldehyde3-phosphate + Sedoheptulose7-phosphate ⇌ D-fructose-6-phosphate + D-Erythrose4-phosphate | cytosol | 2.2.1.2 | BBR47_RS27440 | -
Deoxyribokinase | ADP + H+ + deoxyribose-5-phosphate ⇌ ATP + Thyminose | cytosol | 2.7.1.15 | BBR47_RS22255 | -
D-Gluconate:(acceptor) 2-oxidoreductase | FAD + H+ + GLCN ⇌ 2-Dehydro-D-gluconate + FADH2 | cytosol | 1.1.99.3 | BBR47_RS27715 or BBR47_RS27720 | -
ATP:D-Gluconate 6-phosphotransferase | ATP + GLCN ⇌ ADP + H+ + 6-Phospho-D-gluconate | cytosol | 2.7.1.12 | BBR47_RS13880 | -
6-Phospho-D-gluconate:NADP+ 2-oxidoreductase (decarboxylating) | NADP + 6-Phospho-D-gluconate → NADPH + CO2 + D-Ribulose5-phosphate | cytosol | 1.1.1.351, 1.1.1.44 | BBR47_RS13890 | -
beta-D-Glucose-6-phosphate:NADP+ 1-oxoreductase | NADP + beta-D-Glucose 6-phosphate ⇌ NADPH + H+ + 6-phospho-D-glucono-1-5-lactone | cytosol | 1.1.1.49 | BBR47_RS18845 | -

Genes: BBR47_RS27355, BBR47_RS22255, BBR47_RS18665, BBR47_RS27440, BBR47_RS12175, BBR47_RS10470, BBR47_RS00655, BBR47_RS13890, BBR47_RS27715, BBR47_RS27720, BBR47_RS21570, BBR47_RS13880, BBR47_RS18845

Subsystem: Pentose phosphate pathway